A KEGG organism pathway
Organism: Agrobacterium tumefaciens Ach5 (Prokaryotes > Bacteria > Alphaproteobacteria > Agrobacterium)
Projected from a reference pathway through KEGG orthologs, so not all of it need apply to this organism.

[Reaction sequence 1]
1. Acetyl-[acyl-carrier protein] + Malonyl-[acyl-carrier protein] => Acetoacetyl-[acp]. Acetyl-[acyl-carrier protein] + Malonyl-[acyl-carrier protein] <=> Acetoacetyl-[acp] + CO2 + Acyl-carrier protein (R04355, EC 2.3.1.179, 2.3.1.41). Catalysed by 3-oxoacyl-[acyl-carrier-protein] synthase I: fabB (Ach5_01350); 3-oxoacyl-[acyl-carrier-protein] synthase II: fabF (Ach5_10150), fabF (Ach5_15290), fabF (Ach5_15300), fabF (Ach5_39530).
2. Acetoacetyl-[acp] <=> (3R)-3-Hydroxybutanoyl-[acyl-carrier protein]. (3R)-3-Hydroxybutanoyl-[acyl-carrier protein] + NADP+ <=> Acetoacetyl-[acp] + NADPH + H+ (R04533, EC 1.1.1.100). Catalysed by 3-oxoacyl-[acyl-carrier protein] reductase: Ach5_49830, fabG (Ach5_40480), fabG (Ach5_10130), Ach5_09140, Ach5_28150, fabG (Ach5_51800), fabG (Ach5_27840).
3. (3R)-3-Hydroxybutanoyl-[acyl-carrier protein] <=> But-2-enoyl-[acyl-carrier protein]. (3R)-3-Hydroxybutanoyl-[acyl-carrier protein] <=> But-2-enoyl-[acyl-carrier protein] + H2O (R04428, EC 4.2.1.59). Catalysed by 3-hydroxyacyl-[acyl-carrier protein] dehydratase / trans-2-decenoyl-[acyl-carrier protein] isomerase: fabA (Ach5_01360); 3-hydroxyacyl-[acyl-carrier-protein] dehydratase: fabZ (Ach5_12840), fabZ (Ach5_15310).
4. But-2-enoyl-[acyl-carrier protein] <=> Butyryl-[acp]. Butyryl-[acp] + NAD+ <=> But-2-enoyl-[acyl-carrier protein] + NADH + H+ (R04429, EC 1.3.1.9). Catalysed by enoyl-[acyl-carrier protein] reductase I: fabI (Ach5_01340), fabI (Ach5_06760). Alternatively: Butyryl-[acp] + NADP+ <=> But-2-enoyl-[acyl-carrier protein] + NADPH + H+ (R04430, EC 1.3.1.10). Catalysed by enoyl-[acyl-carrier protein] reductase I: fabI.
5. Butyryl-[acp] + Malonyl-[acyl-carrier protein] => 3-Oxohexanoyl-[acp]. Butyryl-[acp] + Malonyl-[acyl-carrier protein] <=> 3-Oxohexanoyl-[acp] + CO2 + Acyl-carrier protein (R04952, EC 2.3.1.179, 2.3.1.41). Catalysed by 3-oxoacyl-[acyl-carrier-protein] synthase I: fabB; 3-oxoacyl-[acyl-carrier-protein] synthase II: fabF.
6. 3-Oxohexanoyl-[acp] <=> (3R)-3-Hydroxyhexanoyl-[acyl-carrier protein]. (3R)-3-Hydroxyhexanoyl-[acyl-carrier protein] + NADP+ <=> 3-Oxohexanoyl-[acp] + NADPH + H+ (R04953, EC 1.1.1.100). Catalysed by 3-oxoacyl-[acyl-carrier protein] reductase: Ach5_49830, fabG, Ach5_09140, Ach5_28150.
7. (3R)-3-Hydroxyhexanoyl-[acyl-carrier protein] <=> trans-Hex-2-enoyl-[acp]. (3R)-3-Hydroxyhexanoyl-[acyl-carrier protein] <=> trans-Hex-2-enoyl-[acp] + H2O (R04954, EC 4.2.1.59). Catalysed by 3-hydroxyacyl-[acyl-carrier protein] dehydratase / trans-2-decenoyl-[acyl-carrier protein] isomerase: fabA; 3-hydroxyacyl-[acyl-carrier-protein] dehydratase: fabZ.
8. trans-Hex-2-enoyl-[acp] <=> Hexanoyl-[acp]. Hexanoyl-[acp] + NAD+ <=> trans-Hex-2-enoyl-[acp] + NADH + H+ (R04955, EC 1.3.1.9). Catalysed by enoyl-[acyl-carrier protein] reductase I: fabI. Alternatively: Hexanoyl-[acp] + NADP+ <=> trans-Hex-2-enoyl-[acp] + NADPH + H+ (R04956, EC 1.3.1.10). Catalysed by enoyl-[acyl-carrier protein] reductase I: fabI.
9. Hexanoyl-[acp] + Malonyl-[acyl-carrier protein] => 3-Oxooctanoyl-[acp]. Hexanoyl-[acp] + Malonyl-[acyl-carrier protein] <=> 3-Oxooctanoyl-[acp] + CO2 + Acyl-carrier protein (R04957, EC 2.3.1.179, 2.3.1.41). Catalysed by 3-oxoacyl-[acyl-carrier-protein] synthase I: fabB; 3-oxoacyl-[acyl-carrier-protein] synthase II: fabF.
10. 3-Oxooctanoyl-[acp] <=> (3R)-3-Hydroxyoctanoyl-[acyl-carrier protein]. (3R)-3-Hydroxyoctanoyl-[acyl-carrier protein] + NADP+ <=> 3-Oxooctanoyl-[acp] + NADPH + H+ (R04536, EC 1.1.1.100). Catalysed by 3-oxoacyl-[acyl-carrier protein] reductase: Ach5_49830, fabG, Ach5_09140, Ach5_28150.
11. (3R)-3-Hydroxyoctanoyl-[acyl-carrier protein] <=> trans-Oct-2-enoyl-[acp]. (3R)-3-Hydroxyoctanoyl-[acyl-carrier protein] <=> trans-Oct-2-enoyl-[acp] + H2O (R04537, EC 4.2.1.59). Catalysed by 3-hydroxyacyl-[acyl-carrier protein] dehydratase / trans-2-decenoyl-[acyl-carrier protein] isomerase: fabA; 3-hydroxyacyl-[acyl-carrier-protein] dehydratase: fabZ.
12. trans-Oct-2-enoyl-[acp] <=> Octanoyl-[acp]. Octanoyl-[acp] + NAD+ <=> trans-Oct-2-enoyl-[acp] + NADH + H+ (R04958, EC 1.3.1.9). Catalysed by enoyl-[acyl-carrier protein] reductase I: fabI. Alternatively: Octanoyl-[acp] + NADP+ <=> trans-Oct-2-enoyl-[acp] + NADPH + H+ (R04959, EC 1.3.1.10). Catalysed by enoyl-[acyl-carrier protein] reductase I: fabI.
13. Octanoyl-[acp] + Malonyl-[acyl-carrier protein] => 3-Oxodecanoyl-[acp]. Octanoyl-[acp] + Malonyl-[acyl-carrier protein] <=> 3-Oxodecanoyl-[acp] + CO2 + Acyl-carrier protein (R04960, EC 2.3.1.179, 2.3.1.41). Catalysed by 3-oxoacyl-[acyl-carrier-protein] synthase I: fabB; 3-oxoacyl-[acyl-carrier-protein] synthase II: fabF.
14. 3-Oxodecanoyl-[acp] <=> (3R)-3-Hydroxydecanoyl-[acyl-carrier protein]. (3R)-3-Hydroxydecanoyl-[acyl-carrier protein] + NADP+ <=> 3-Oxodecanoyl-[acp] + NADPH (R04534, EC 1.1.1.100). Catalysed by 3-oxoacyl-[acyl-carrier protein] reductase: Ach5_49830, fabG, Ach5_09140, Ach5_28150.
15. (3R)-3-Hydroxydecanoyl-[acyl-carrier protein] <=> trans-Dec-2-enoyl-[acp]. (3R)-3-Hydroxydecanoyl-[acyl-carrier protein] <=> trans-Dec-2-enoyl-[acp] + H2O (R04535, EC 4.2.1.59). Catalysed by 3-hydroxyacyl-[acyl-carrier protein] dehydratase / trans-2-decenoyl-[acyl-carrier protein] isomerase: fabA; 3-hydroxyacyl-[acyl-carrier-protein] dehydratase: fabZ.
16. trans-Dec-2-enoyl-[acp] <=> Decanoyl-[acp]. Decanoyl-[acp] + NAD+ <=> trans-Dec-2-enoyl-[acp] + NADH + H+ (R04961, EC 1.3.1.9). Catalysed by enoyl-[acyl-carrier protein] reductase I: fabI. Alternatively: Decanoyl-[acp] + NADP+ <=> trans-Dec-2-enoyl-[acp] + NADPH + H+ (R04962, EC 1.3.1.10). Catalysed by enoyl-[acyl-carrier protein] reductase I: fabI.
17. Decanoyl-[acp] + Malonyl-[acyl-carrier protein] => 3-Oxododecanoyl-[acp]. Decanoyl-[acp] + Malonyl-[acyl-carrier protein] <=> 3-Oxododecanoyl-[acp] + CO2 + Acyl-carrier protein (R04963, EC 2.3.1.179, 2.3.1.41). Catalysed by 3-oxoacyl-[acyl-carrier-protein] synthase I: fabB; 3-oxoacyl-[acyl-carrier-protein] synthase II: fabF.
18. 3-Oxododecanoyl-[acp] <=> (3R)-3-Hydroxydodecanoyl-[acyl-carrier protein]. (3R)-3-Hydroxydodecanoyl-[acyl-carrier protein] + NADP+ <=> 3-Oxododecanoyl-[acp] + NADPH + H+ (R04964, EC 1.1.1.100). Catalysed by 3-oxoacyl-[acyl-carrier protein] reductase: Ach5_49830, fabG, Ach5_09140, Ach5_28150.
19. (3R)-3-Hydroxydodecanoyl-[acyl-carrier protein] <=> trans-Dodec-2-enoyl-[acp]. (3R)-3-Hydroxydodecanoyl-[acyl-carrier protein] <=> trans-Dodec-2-enoyl-[acp] + H2O (R04965, EC 4.2.1.59). Catalysed by 3-hydroxyacyl-[acyl-carrier protein] dehydratase / trans-2-decenoyl-[acyl-carrier protein] isomerase: fabA; 3-hydroxyacyl-[acyl-carrier-protein] dehydratase: fabZ.
20. trans-Dodec-2-enoyl-[acp] <=> Dodecanoyl-[acyl-carrier protein]. Dodecanoyl-[acyl-carrier protein] + NAD+ <=> trans-Dodec-2-enoyl-[acp] + NADH + H+ (R04724, EC 1.3.1.9). Catalysed by enoyl-[acyl-carrier protein] reductase I: fabI. Alternatively: Dodecanoyl-[acyl-carrier protein] + NADP+ <=> trans-Dodec-2-enoyl-[acp] + NADPH + H+ (R04725, EC 1.3.1.10). Catalysed by enoyl-[acyl-carrier protein] reductase I: fabI.
21. Dodecanoyl-[acyl-carrier protein] + Malonyl-[acyl-carrier protein] => 3-Oxotetradecanoyl-[acp]. Dodecanoyl-[acyl-carrier protein] + Malonyl-[acyl-carrier protein] <=> 3-Oxotetradecanoyl-[acp] + CO2 + Acyl-carrier protein (R04726, EC 2.3.1.179, 2.3.1.41). Catalysed by 3-oxoacyl-[acyl-carrier-protein] synthase I: fabB; 3-oxoacyl-[acyl-carrier-protein] synthase II: fabF.
22. 3-Oxotetradecanoyl-[acp] <=> (3R)-3-Hydroxytetradecanoyl-[acyl-carrier protein]. (3R)-3-Hydroxytetradecanoyl-[acyl-carrier protein] + NADP+ <=> 3-Oxotetradecanoyl-[acp] + NADPH + H+ (R04566, EC 1.1.1.100). Catalysed by 3-oxoacyl-[acyl-carrier protein] reductase: Ach5_49830, fabG, Ach5_09140, Ach5_28150.
23. (3R)-3-Hydroxytetradecanoyl-[acyl-carrier protein] <=> trans-Tetradec-2-enoyl-[acp]. (3R)-3-Hydroxytetradecanoyl-[acyl-carrier protein] <=> trans-Tetradec-2-enoyl-[acp] + H2O (R04568, EC 4.2.1.59). Catalysed by 3-hydroxyacyl-[acyl-carrier protein] dehydratase / trans-2-decenoyl-[acyl-carrier protein] isomerase: fabA; 3-hydroxyacyl-[acyl-carrier-protein] dehydratase: fabZ.
24. trans-Tetradec-2-enoyl-[acp] <=> Tetradecanoyl-[acp]. Tetradecanoyl-[acp] + NAD+ <=> trans-Tetradec-2-enoyl-[acp] + NADH + H+ (R04966, EC 1.3.1.9). Catalysed by enoyl-[acyl-carrier protein] reductase I: fabI. Alternatively: Tetradecanoyl-[acp] + NADP+ <=> trans-Tetradec-2-enoyl-[acp] + NADPH + H+ (R04967, EC 1.3.1.10). Catalysed by enoyl-[acyl-carrier protein] reductase I: fabI.
25. Tetradecanoyl-[acp] + Malonyl-[acyl-carrier protein] => 3-Oxohexadecanoyl-[acp]. Tetradecanoyl-[acp] + Malonyl-[acyl-carrier protein] <=> 3-Oxohexadecanoyl-[acp] + CO2 + Acyl-carrier protein (R04968, EC 2.3.1.179, 2.3.1.41). Catalysed by 3-oxoacyl-[acyl-carrier-protein] synthase I: fabB; 3-oxoacyl-[acyl-carrier-protein] synthase II: fabF.
26. 3-Oxohexadecanoyl-[acp] <=> (3R)-3-Hydroxypalmitoyl-[acyl-carrier protein]. (3R)-3-Hydroxypalmitoyl-[acyl-carrier protein] + NADP+ <=> 3-Oxohexadecanoyl-[acp] + NADPH + H+ (R04543, EC 1.1.1.100). Catalysed by 3-oxoacyl-[acyl-carrier protein] reductase: Ach5_49830, fabG, Ach5_09140, Ach5_28150.
27. (3R)-3-Hydroxypalmitoyl-[acyl-carrier protein] <=> trans-Hexadec-2-enoyl-[acp]. (3R)-3-Hydroxypalmitoyl-[acyl-carrier protein] <=> trans-Hexadec-2-enoyl-[acp] + H2O (R04544, EC 4.2.1.59). Catalysed by 3-hydroxyacyl-[acyl-carrier protein] dehydratase / trans-2-decenoyl-[acyl-carrier protein] isomerase: fabA; 3-hydroxyacyl-[acyl-carrier-protein] dehydratase: fabZ.
28. trans-Hexadec-2-enoyl-[acp] <=> Hexadecanoyl-[acp]. Hexadecanoyl-[acp] + NAD+ <=> trans-Hexadec-2-enoyl-[acp] + NADH + H+ (R04969, EC 1.3.1.9). Catalysed by enoyl-[acyl-carrier protein] reductase I: fabI. Alternatively: Hexadecanoyl-[acp] + NADP+ <=> trans-Hexadec-2-enoyl-[acp] + NADPH + H+ (R04970, EC 1.3.1.10). Catalysed by enoyl-[acyl-carrier protein] reductase I: fabI.

[Reaction sequence 2 (genes listed for only part of it)]
1. Acetyl-CoA <=> Malonyl-CoA. ATP + Acetyl-CoA + HCO3- <=> ADP + Orthophosphate + Malonyl-CoA (R00742, EC 6.4.1.2). Catalysed by acetyl-CoA carboxylase, biotin carboxylase subunit: accC (Ach5_12280), accC (Ach5_37160); acetyl-CoA carboxylase carboxyl transferase subunit alpha: accA (Ach5_34780); acetyl-CoA carboxylase carboxyl transferase subunit beta: accD (Ach5_00200); acetyl-CoA carboxylase biotin carboxyl carrier protein: accB (Ach5_12290), accB (Ach5_37150); acetyl-CoA/propionyl-CoA/long-chain acyl-CoA carboxylase, biotin carboxylase, biotin carboxyl carrier protein: Ach5_36930.
2. Malonyl-CoA => Malonyl-[acyl-carrier protein]. Malonyl-CoA + Acyl-carrier protein <=> CoA + Malonyl-[acyl-carrier protein] (R01626, EC 2.3.1.39). Catalysed by [acyl-carrier-protein] S-malonyltransferase: fabD (Ach5_10120).
3. From the substrate of step 1: Acetyl-CoA => Acetyl-[acyl-carrier protein]. Reaction R01624. No gene is listed for this step.
4. Acetyl-[acyl-carrier protein] + Malonyl-[acyl-carrier protein] => Acetoacetyl-[acp]. Reaction R04355 (fabB, fabF), as in step 1 of reaction sequence 1.
* Alternative to steps 3-4: Acetyl-CoA + Malonyl-[acyl-carrier protein] => Acetoacetyl-[acp]. Acetyl-CoA + Malonyl-[acyl-carrier protein] <=> Acetoacetyl-[acp] + CoA + CO2 (R10707, EC 2.3.1.180). Catalysed by 3-oxoacyl-[acyl-carrier-protein] synthase III: fabH (Ach5_37870), fabH (Ach5_10930).

[Further reactions]
* Hexadecanoic acid => Palmitoyl-CoA. ATP + Hexadecanoic acid + CoA <=> AMP + Palmitoyl-CoA + Diphosphate (R01280, EC 6.2.1.3). Catalysed by long-chain-fatty-acid---CoA ligase: fadD (Ach5_03780), Ach5_40340.
* Acyl-[acyl-carrier protein] + Malonyl-[acyl-carrier protein] => 3-Oxoacyl-[acyl-carrier protein]. Acyl-[acyl-carrier protein] + Malonyl-[acyl-carrier protein] <=> 3-Oxoacyl-[acyl-carrier protein] + CO2 + Acyl-carrier protein (R02768, EC 2.3.1.179, 2.3.1.41). Catalysed by 3-oxoacyl-[acyl-carrier-protein] synthase I: fabB; 3-oxoacyl-[acyl-carrier-protein] synthase II: fabF.
* 3-Oxoacyl-[acyl-carrier protein] <=> (3R)-3-Hydroxyacyl-[acyl-carrier protein]. (3R)-3-Hydroxyacyl-[acyl-carrier protein] + NADP+ <=> 3-Oxoacyl-[acyl-carrier protein] + NADPH + H+ (R02767, EC 1.1.1.100). Catalysed by 3-oxoacyl-[acyl-carrier protein] reductase: Ach5_49830, fabG, Ach5_09140, Ach5_28150.
* (3R)-3-Hydroxyacyl-[acyl-carrier protein] <=> trans-2,3-Dehydroacyl-[acyl-carrier protein]. (3R)-3-Hydroxyacyl-[acyl-carrier protein] <=> trans-2,3-Dehydroacyl-[acyl-carrier protein] + H2O (R10208, EC 4.2.1.59). Catalysed by 3-hydroxyacyl-[acyl-carrier protein] dehydratase / trans-2-decenoyl-[acyl-carrier protein] isomerase: fabA; 3-hydroxyacyl-[acyl-carrier-protein] dehydratase: fabZ.
* trans-2,3-Dehydroacyl-[acyl-carrier protein] <=> Acyl-[acyl-carrier protein]. Acyl-[acyl-carrier protein] + NAD+ <=> trans-2,3-Dehydroacyl-[acyl-carrier protein] + NADH + H+ (R01403, EC 1.3.1.9). Catalysed by enoyl-[acyl-carrier protein] reductase I: fabI.
* trans-2,3-Dehydroacyl-[acyl-carrier protein] <=> Acyl-[acyl-carrier protein]. Acyl-[acyl-carrier protein] + NADP+ <=> trans-2,3-Dehydroacyl-[acyl-carrier protein] + NADPH + H+ (R01404, EC 1.3.1.10). Catalysed by enoyl-[acyl-carrier protein] reductase I: fabI.
* Hexadecanoyl-[acp] + Malonyl-[acyl-carrier protein] => 3-Oxostearoyl-[acp]. Hexadecanoyl-[acp] + Malonyl-[acyl-carrier protein] <=> 3-Oxostearoyl-[acp] + Acyl-carrier protein + CO2 (R07762, EC 2.3.1.179, 2.3.1.41). Catalysed by 3-oxoacyl-[acyl-carrier-protein] synthase I: fabB; 3-oxoacyl-[acyl-carrier-protein] synthase II: fabF.
* 3-Oxostearoyl-[acp] <=> (3R)-3-Hydroxyoctadecanoyl-[acyl-carrier protein]. 3-Oxostearoyl-[acp] + NADPH + H+ <=> (3R)-3-Hydroxyoctadecanoyl-[acyl-carrier protein] + NADP+ (R07763, EC 1.1.1.100). Catalysed by 3-oxoacyl-[acyl-carrier protein] reductase: Ach5_49830, fabG, Ach5_09140, Ach5_28150.
* (3R)-3-Hydroxyoctadecanoyl-[acyl-carrier protein] <=> (2E)-Octadecenoyl-[acp]. (3R)-3-Hydroxyoctadecanoyl-[acyl-carrier protein] <=> (2E)-Octadecenoyl-[acp] + H2O (R07764, EC 2.3.1.-, 4.2.1.-). Catalysed by 3-hydroxyacyl-[acyl-carrier-protein] dehydratase: fabZ.
* (2E)-Octadecenoyl-[acp] <=> Octadecanoyl-[acyl-carrier protein]. (2E)-Octadecenoyl-[acp] + NADH + H+ <=> Octadecanoyl-[acyl-carrier protein] + NAD+ (R07765, EC 1.3.1.9). Catalysed by enoyl-[acyl-carrier protein] reductase I: fabI.
* trans-Dec-2-enoyl-[acp] <=> cis-Dec-3-enoyl-[acp] (R07639, EC 5.3.3.14). Catalysed by 3-hydroxyacyl-[acyl-carrier protein] dehydratase / trans-2-decenoyl-[acyl-carrier protein] isomerase: fabA.
* Long-chain fatty acid => Long-chain acyl-CoA. ATP + Long-chain fatty acid + CoA <=> AMP + Diphosphate + Long-chain acyl-CoA (R00390, EC 6.2.1.3). Catalysed by long-chain-fatty-acid---CoA ligase: fadD, Ach5_40340.

[Other genes on the map]
* acpP (Ach5_10140): acyl carrier protein [K02078]
* acpP (Ach5_29760): acyl carrier protein [K02078]

[Compounds on the reference map, across all species]
Acetyl-CoA; Malonyl-CoA; Palmitoyl-CoA; Acyl-[acyl-carrier protein]; Acyl-carrier protein; Hexadecanoic acid; Malonate; Long-chain fatty acid; 3-Oxoacyl-[acyl-carrier protein]; trans-2,3-Dehydroacyl-[acyl-carrier protein]; (9Z)-Octadecenoic acid; Oleoyl-[acyl-carrier protein]; Malonyl-[acyl-carrier protein]; (3R)-3-Hydroxyacyl-[acyl-carrier protein]; Octadecanoic acid; Decanoic acid; Dodecanoic acid; Long-chain acyl-CoA; Acetyl-[acyl-carrier protein]; Octadecanoyl-[acyl-carrier protein]; cis-Dec-3-enoyl-[acp]; But-2-enoyl-[acyl-carrier protein]; (3R)-3-Hydroxybutanoyl-[acyl-carrier protein]; (3R)-3-Hydroxydecanoyl-[acyl-carrier protein]; (3R)-3-Hydroxyoctanoyl-[acyl-carrier protein]; (3R)-3-Hydroxypalmitoyl-[acyl-carrier protein]; (3R)-3-Hydroxytetradecanoyl-[acyl-carrier protein]; Dodecanoyl-[acyl-carrier protein]; Acetoacetyl-[acp]; Butyryl-[acp]; 3-Oxohexanoyl-[acp]; (3R)-3-Hydroxyhexanoyl-[acyl-carrier protein]; trans-Hex-2-enoyl-[acp]; Hexanoyl-[acp]; 3-Oxooctanoyl-[acp]; trans-Oct-2-enoyl-[acp]; Octanoyl-[acp]; 3-Oxodecanoyl-[acp]; trans-Dec-2-enoyl-[acp]; Decanoyl-[acp]; 3-Oxododecanoyl-[acp]; (3R)-3-Hydroxydodecanoyl-[acyl-carrier protein]; trans-Dodec-2-enoyl-[acp]; 3-Oxotetradecanoyl-[acp]; trans-Tetradec-2-enoyl-[acp]; Tetradecanoyl-[acp]; 3-Oxohexadecanoyl-[acp]; trans-Hexadec-2-enoyl-[acp]; Hexadecanoyl-[acp]; Octanoic acid; Tetradecanoic acid; (9Z)-Hexadecenoic acid; 3-Oxostearoyl-[acp]; (3R)-3-Hydroxyoctadecanoyl-[acyl-carrier protein]; (2E)-Octadecenoyl-[acp]; Hexadecenoyl-[acyl-carrier protein]; Long-chain acyl-[acyl-carrier protein]; n-7 Unsaturated acyl-[acyl-carrier protein]

This pathway is Fatty acid biosynthesis - Agrobacterium tumefaciens Ach5.
KEGG pathway atf00061
Class: Metabolism > Lipid metabolism

[Modules complete in this genome]
* beta-Oxidation, acyl-CoA synthesis (M00086)
* Fatty acid biosynthesis, initiation (M00082)
* Fatty acid biosynthesis, elongation (M00083)

[Related pathways]
* Citrate cycle (TCA cycle); Fatty acid degradation; beta-Alanine metabolism; Glycerolipid metabolism; Glycerophospholipid metabolism; Pyruvate metabolism; Lipoic acid metabolism
